Cysteine and methionine metabolism in an organism or community that the file does not name
Subsystem of target_model_Cluster25_nrps_ladderane_arylpolyene (kaist-sbml/gem), a genome-scale metabolic model of an organism or community that the file does not name. It holds 9 reactions and 7 genes.

1. ATP:S5-methyl-5-thio-D-ribose 1-phosphotransferase
   5-Methylthio-5-deoxy-D-ribose 1-phosphate + ADP + H+ ⇌ 5-Methylthio-D-ribose + ATP  (cytoplasm)
   Genes: SAP1_RS34320

2. 1,2-dihydroxy-5-(methylthio)pent-1-en-3-one:oxygen oxidoreductase (formate- and CO-forming)
   3-(Methylthio)propanoate + carbon monoxide(1+) + H+ + Formate ⇌ O2 + 1,2-Dihydroxy-5-(methylthio)pent-1-en-3-one  (cytoplasm)
   Genes: SAP1_RS34315

3. 1,2-dihydroxy-5-(methylthio)pent-1-en-3-one:oxygen oxidoreductase (formate-forming)
   Formate + 4-methylthio-2-oxobutanoate + H+ ⇌ 1,2-Dihydroxy-5-(methylthio)pent-1-en-3-one + O2  (cytoplasm)
   Genes: SAP1_RS34315

4. 2-hydroxy-5-(methylthio)-3-oxopent-1-enyl phosphate phosphohydrolase
   Phosphate + 1,2-Dihydroxy-5-(methylthio)pent-1-en-3-one ⇌ H2O + 2-Hydroxy-3-keto-5-methylthiopentenyl-1-phosphate  (cytoplasm)
   Genes: SAP1_RS34310

5. 2,3-diketo-5-methylthiopentyl-1-phosphate keto---enol-isomerase
   5-(methylsulfanyl)-2,3-dioxopentyl phosphate(2-) ⇌ 2-Hydroxy-3-keto-5-methylthiopentenyl-1-phosphate  (cytoplasm)
   Genes: SAP1_RS34310

6. 5-(methylthio)-2,3-dioxopentyl-phosphate phosphohydrolase (isomerizing)
   5-(methylsulfanyl)-2,3-dioxopentyl phosphate(2-) + H2O ⇌ 1,2-Dihydroxy-5-(methylthio)pent-1-en-3-one + Phosphate  (cytoplasm)
   Genes: SAP1_RS34310

7. S-adenosyl-L-methionine:DNA (cytosine-5-)-methyltransferase
   a DNA 5-methylcytosine + S-Adenosyl-L-homocysteine + H+ ⇌ DNA + S-Adenosyl-L-methionine  (cytoplasm)
   Genes: SAP1_RS28650

8. L-Cysteine:oxygen oxidoreductase
   3-sulfino-L-alanine + H+ ⇌ L-Cysteine + O2  (cytoplasm)
   Genes: SAP1_RS13015 or SAP1_RS26070

9. S-methyl-5-thio-D-ribulose-1-phosphate hydro-lyase
   5-(methylsulfanyl)-2,3-dioxopentyl phosphate(2-) + H2O ⇌ 5-Methylthio-5-deoxy-D-ribulose 1-phosphate  (cytoplasm)
   Genes: SAP1_RS34305

Genes: SAP1_RS34320, SAP1_RS34315, SAP1_RS28650, SAP1_RS34310, SAP1_RS13015, SAP1_RS26070, SAP1_RS34305